Transport [c, ce] in Saccharomyces cerevisiae S288C
Subsystem of Model Exported from COBRA Toolbox (hongzhonglu/yeast_GEM_multi_omics_analysis), a genome-scale metabolic model of Saccharomyces cerevisiae S288C. It holds 33 reactions and 7 genes.

reaction | equation | compartment | EC | gene rule | PMID
r_1148: ergosterol transport | ergosterol (s_0665) <-> ergosterol (s_0666) | cytoplasm | - | PDR11 or AUS1 | -
r_1162: fecosterol transport | fecosterol (s_0699) <-> fecosterol (s_0700) | cytoplasm | - | PDR11 or AUS1 | -
r_1543: (1->3)-beta-D-glucan transport | (1->3)-beta-D-glucan (s_0001) <-> (1->3)-beta-D-glucan (s_0002) | cytoplasm | - | - | -
r_1684: choline transport | choline (s_0511) <-> choline (s_0512) | cytoplasm | - | HNM1 or PNS1 | -
r_2107: zymosterol transport | zymosterol (s_1568) <-> zymosterol (s_1569) | cytoplasm | - | PDR11 or AUS1 | -
r_3601: ATP transport, cytoplasm-cell envelope | ATP (s_0434) <-> ATP (s_2856) | cytoplasm | - | - | -
r_3602: ADP transport, cytoplasm-cell envelope | ADP (s_0394) <-> ADP (s_3324) | cytoplasm | - | - | -
r_3603: H+ transport, cytoplasm-cell envelope | H+ (s_0794) <-> H+ (s_0793) | cytoplasm | - | - | -
r_3604: H2O transport, cytoplasm-cell envelope | H2O (s_0803) <-> H2O (s_3449) | cytoplasm | - | AQY2 or YLL053C or AQY1 | -
r_3608: palmitate transport, cell envelope-cytoplasm | palmitate (s_3463) <-> palmitate (s_1286) | cytoplasm | - | - | -
r_3609: palmitoleate transport, cell envelope-cytoplasm | palmitoleate (s_3451) <-> palmitoleate (s_1293) | cytoplasm | - | - | -
r_3610: stearate transport, cell envelope-cytoplasm | stearate (s_3464) <-> stearate (s_1449) | cytoplasm | - | - | -
r_3611: oleate transport, cell envelope-cytoplasm | oleate (s_3459) <-> oleate (s_1260) | cytoplasm | - | - | -
r_3612: icosanoyl-CoA transport, cell envelope-cytoplasm | icosanoyl-CoA (s_2861) <-> icosanoyl-CoA (s_2878) | cytoplasm | - | - | -
r_3613: docosanoyl-CoA transport, cell envelope-cytoplasm | docosanoyl-CoA (s_2863) <-> docosanoyl-CoA (s_2880) | cytoplasm | - | - | -
r_3614: tetracosanoyl-CoA transport, cell envelope-cytoplasm | tetracosanoyl-CoA (s_2865) <-> tetracosanoyl-CoA (s_1479) | cytoplasm | - | - | -
r_3615: hexacosanoyl-CoA transport, cell envelope-cytoplasm | hexacosanoyl-CoA (s_2867) <-> hexacosanoyl-CoA (s_0816) | cytoplasm | - | - | -
r_3616: 1-phosphatidyl-1D-myo-inositol 4,5-bisphosphate (1-16:0, 2-16:1) transport, cell envelope-cytoplasm | 1-phosphatidyl-1D-myo-inositol 4,5-bisphosphate (1-16:0, 2-16:1) (s_3408) <-> 1-phosphatidyl-1D-myo-inositol 4,5-bisphosphate (1-16:0, 2-16:1) (s_3496) | cytoplasm | - | - | -
r_3617: 1-phosphatidyl-1D-myo-inositol 4,5-bisphosphate (1-16:1, 2-16:1) transport, cell envelope-cytoplasm | 1-phosphatidyl-1D-myo-inositol 4,5-bisphosphate (1-16:1, 2-16:1) (s_3409) <-> 1-phosphatidyl-1D-myo-inositol 4,5-bisphosphate (1-16:1, 2-16:1) (s_3499) | cytoplasm | - | - | -
r_3618: 1-phosphatidyl-1D-myo-inositol 4,5-bisphosphate (1-18:0, 2-16:1) transport, cell envelope-cytoplasm | 1-phosphatidyl-1D-myo-inositol 4,5-bisphosphate (1-18:0, 2-16:1) (s_3410) <-> 1-phosphatidyl-1D-myo-inositol 4,5-bisphosphate (1-18:0, 2-16:1) (s_3501) | cytoplasm | - | - | -
r_3619: 1-phosphatidyl-1D-myo-inositol 4,5-bisphosphate (1-18:1, 2-16:1) transport, cell envelope-cytoplasm | 1-phosphatidyl-1D-myo-inositol 4,5-bisphosphate (1-18:1, 2-16:1) (s_3411) <-> 1-phosphatidyl-1D-myo-inositol 4,5-bisphosphate (1-18:1, 2-16:1) (s_3503) | cytoplasm | - | - | -
r_3620: 1-phosphatidyl-1D-myo-inositol 4,5-bisphosphate (1-16:0, 2-18:1) transport, cell envelope-cytoplasm | 1-phosphatidyl-1D-myo-inositol 4,5-bisphosphate (1-16:0, 2-18:1) (s_3412) <-> 1-phosphatidyl-1D-myo-inositol 4,5-bisphosphate (1-16:0, 2-18:1) (s_3505) | cytoplasm | - | - | -
r_3621: 1-phosphatidyl-1D-myo-inositol 4,5-bisphosphate (1-16:1, 2-18:1) transport, cell envelope-cytoplasm | 1-phosphatidyl-1D-myo-inositol 4,5-bisphosphate (1-16:1, 2-18:1) (s_3413) <-> 1-phosphatidyl-1D-myo-inositol 4,5-bisphosphate (1-16:1, 2-18:1) (s_3507) | cytoplasm | - | - | -
r_3622: 1-phosphatidyl-1D-myo-inositol 4,5-bisphosphate (1-18:0, 2-18:1) transport, cell envelope-cytoplasm | 1-phosphatidyl-1D-myo-inositol 4,5-bisphosphate (1-18:0, 2-18:1) (s_3414) <-> 1-phosphatidyl-1D-myo-inositol 4,5-bisphosphate (1-18:0, 2-18:1) (s_3509) | cytoplasm | - | - | -
r_3623: 1-phosphatidyl-1D-myo-inositol 4,5-bisphosphate (1-18:1, 2-18:1) transport, cell envelope-cytoplasm | 1-phosphatidyl-1D-myo-inositol 4,5-bisphosphate (1-18:1, 2-18:1) (s_3415) <-> 1-phosphatidyl-1D-myo-inositol 4,5-bisphosphate (1-18:1, 2-18:1) (s_3511) | cytoplasm | - | - | -
r_3624: 1-phosphatidyl-1D-myo-inositol 4-phosphate (1-16:0, 2-16:1) transport, cell envelope-cytoplasm | 1-phosphatidyl-1D-myo-inositol 4-phosphate (1-16:0, 2-16:1) (s_3325) <-> 1-phosphatidyl-1D-myo-inositol 4-phosphate (1-16:0, 2-16:1) (s_3576) | cytoplasm | - | - | -
r_3625: 1-phosphatidyl-1D-myo-inositol 4-phosphate (1-16:1, 2-16:1) transport, cell envelope-cytoplasm | 1-phosphatidyl-1D-myo-inositol 4-phosphate (1-16:1, 2-16:1) (s_3327) <-> 1-phosphatidyl-1D-myo-inositol 4-phosphate (1-16:1, 2-16:1) (s_3577) | cytoplasm | - | - | -
r_3626: 1-phosphatidyl-1D-myo-inositol 4-phosphate (1-18:0, 2-16:1) transport, cell envelope-cytoplasm | 1-phosphatidyl-1D-myo-inositol 4-phosphate (1-18:0, 2-16:1) (s_3329) <-> 1-phosphatidyl-1D-myo-inositol 4-phosphate (1-18:0, 2-16:1) (s_3578) | cytoplasm | - | - | -
r_3627: 1-phosphatidyl-1D-myo-inositol 4-phosphate (1-18:1, 2-16:1) transport, cell envelope-cytoplasm | 1-phosphatidyl-1D-myo-inositol 4-phosphate (1-18:1, 2-16:1) (s_3331) <-> 1-phosphatidyl-1D-myo-inositol 4-phosphate (1-18:1, 2-16:1) (s_3579) | cytoplasm | - | - | -
r_3628: 1-phosphatidyl-1D-myo-inositol 4-phosphate (1-16:0, 2-18:1) transport, cell envelope-cytoplasm | 1-phosphatidyl-1D-myo-inositol 4-phosphate (1-16:0, 2-18:1) (s_3333) <-> 1-phosphatidyl-1D-myo-inositol 4-phosphate (1-16:0, 2-18:1) (s_3580) | cytoplasm | - | - | -
r_3629: 1-phosphatidyl-1D-myo-inositol 4-phosphate (1-16:1, 2-18:1) transport, cell envelope-cytoplasm | 1-phosphatidyl-1D-myo-inositol 4-phosphate (1-16:1, 2-18:1) (s_3335) <-> 1-phosphatidyl-1D-myo-inositol 4-phosphate (1-16:1, 2-18:1) (s_3581) | cytoplasm | - | - | -
r_3630: 1-phosphatidyl-1D-myo-inositol 4-phosphate (1-18:0, 2-18:1) transport, cell envelope-cytoplasm | 1-phosphatidyl-1D-myo-inositol 4-phosphate (1-18:0, 2-18:1) (s_3337) <-> 1-phosphatidyl-1D-myo-inositol 4-phosphate (1-18:0, 2-18:1) (s_3582) | cytoplasm | - | - | -
r_3631: 1-phosphatidyl-1D-myo-inositol 4-phosphate (1-18:1, 2-18:1) transport, cell envelope-cytoplasm | 1-phosphatidyl-1D-myo-inositol 4-phosphate (1-18:1, 2-18:1) (s_3339) <-> 1-phosphatidyl-1D-myo-inositol 4-phosphate (1-18:1, 2-18:1) (s_3583) | cytoplasm | - | - | -

Genes: PDR11, AUS1, HNM1, PNS1, AQY2, YLL053C, AQY1